A. niger genome-scale model (spabinger/memosys): Threonine and serine degradation
Organism: Saccharomyces cerevisiae
3 reactions.

- L-Serine => Ammonia + Pyruvate in the cytoplasm. L-Serine ammonia-lyase (EC 4.3.1.17), no gene assigned.
- L-Threonine => Ammonia + 2-Oxobutanoate in the cytoplasm. Threonine dehydratase (EC 4.3.1.19), no gene assigned.
- L-Threonine => Ammonia + 2-Oxobutanoate in the mitochondrion. Threonine dehydratase (EC 4.3.1.19), no gene assigned.